EMBL GEMs Bacillus pumilus SH B9: Starch and sucrose metabolism
Organism: Bacillus pumilus SH B9
4 reactions and 2 genes.
The model file names no subsystems; reactions are grouped by the subsystem or pathway that their identifiers have in BiGG, VMH, KEGG or MetaCyc, so a group may be only a fragment of its pathway.

reaction | equation | compartment | EC | gene rule | PMID
Beta-glucoside kinase | ATP + H2O + Cellobiose -> ADP + D-Glucose 6-phosphate + D-Glucose + H+ | cytosol | - | WP_061408587.1 | -
Beta-fructofuranosidase | H2O + Alpha,alpha'-Trehalose 6-phosphate -> D-Fructose + D-Glucose 6-phosphate | cytosol | - | WP_058015485.1 | -
Maltose 6  phosphate glucosidase | H2O + Maltose 6'-phosphate -> D-Glucose 6-phosphate + D-Glucose | cytosol | 3.2.1.122 | WP_058015485.1 | -
Alpha glucosidase | H2O + Maltose -> 2 D-Glucose | cytosol | 3.2.1.20 | - | -

Genes: WP_061408587.1, WP_058015485.1